One subsystem of 386585.154 (emmamglass/ProbioticsAndWomensHealth), a genome-scale metabolic model of Escherichia coli O157:H7 str. Sakai: 26 reactions and 39 genes.
The model file names no subsystems; reactions are grouped by the subsystem or pathway that their identifiers have in BiGG, VMH, KEGG or MetaCyc, so a group may be only a fragment of its pathway.
Gene identifiers with a prefix, such as ece:Z3604, appear to be sequence matches in KEGG and can belong to other species.

- (3S)-3-Hydroxyadipyl-CoA + NAD <-> 3-Oxoadipyl-CoA + NADH + H+ in the cytosol. 3-Hydroxyadipyl-Coa Dehydrogenase (EC 1.1.1.157, 1.1.1.35), encoded by ece:Z3604 or ecs:ECs4774.
- Acetyl-CoA + Succinyl-CoA <-> 3-Oxoadipyl-CoA + CoA in the cytosol. Succinyl-CoA:acetyl-CoA C-acyltransferase (EC 2.3.1.-, 2.3.1.16, 2.3.1.174), encoded by ece:Z5366 or ece:Z3605.
- (3S)-3-Hydroxyadipyl-CoA <-> 5-Carboxy-2-pentenoyl-CoA + H2O in the cytosol. 2,3-Dehydroadipyl-Coa Hydratase (EC 4.2.1.17), encoded by ece:Z3604 or dex:HWD60_13890 or ecs:ECs4774.
- (E)-Cinnamate + NADH + O2 + H+ -> cis-3-(3-Carboxyethenyl)-3,5-cyclohexadiene-1,2-diol + NAD in the cytosol. trans-Cinnamate,NADH:oxygen oxidoreductase (2,3-hydroxylating) (EC 1.14.12.19), encoded by ece:Z3814 or eco:b2540 or ece:Z3810 or eco:b2538.
- NAD + cis-3-(3-Carboxyethenyl)-3,5-cyclohexadiene-1,2-diol -> 2,3-dihydroxicinnamic acid + NADH + H+ in the cytosol. (2E)-3-(Cis-5,6-Dihydroxycyclohexa-1,3-Dien-1-Yl)Prop-2-Enoate:Nad+ Oxidoreductase (EC 1.3.1.87), encoded by ece:Z3813.
- O2 + 2,3-dihydroxicinnamic acid -> 2-Hydroxy-6-ketononatrienedioate + H+ in the cytosol. 2,3-dihydroxycinnamate 1,2-dioxygenase (EC 1.13.11.16), encoded by eco:b0348.
- 2-Hydroxy-6-ketononatrienedioate + H2O -> Fumarate + Oxopent-4-enoate + H+ in the cytosol. 2-hydroxy-6-ketononotrienedioate hydrolase (EC 3.7.1.-, 3.7.1.14), encoded by ecs:ECs0404.
- Oxopent-4-enoate + H2O <-> 4-Hydroxy-2-oxovalerate in the cytosol. 2-oxopent-4-enoate hydratase (EC 4.2.1.80), encoded by ece:Z0448.
- Pyruvate + Acetaldehyde <-> 4-Hydroxy-2-oxovalerate in the cytosol. 4-Hydroxy-2-Oxopentanoate Pyruvate-Lyase (Acetaldehyde-Forming) (EC 4.1.3.39), encoded by ece:Z0452.
- Hippurate + H2O <-> Glycine + Benzoate in the cytosol. N-Benzoylglycine amidohydrolase (EC 3.5.1.32), encoded by acid:CBP33_16450 or mesp:C1M53_17255 or ece:Z5522.
- NAD + CoA + Acetaldehyde <-> NADH + Acetyl-CoA + H+ in the cytosol. Acetaldehyde Dehydrogenase (Acetylating) (EC 1.2.1.10), encoded by ece:Z3711 or ece:Z0450 or eco:b1241.
- L-Glutamate + Phenylpyruvate <-> 2-Oxoglutarate + L-Phenylalanine in the cytosol. Phenylalanine Transaminase (EC 2.6.1.1, 2.6.1.5, 2.6.1.57), encoded by ece:Z3183 or cku:UL82_00420 or ece:Z5652 or ece:Z1275.
- L-Phenylalanine + H+ -> Phenethylamine + CO2 in the cytosol. L-Phenylalanine Carboxy-Lyase (Phenylethylamine-Forming) (EC 4.1.1.28, 4.1.1.53), encoded by mag:amb2852.
- O2 + L-Phenylalanine -> H2O + CO2 + 2-Phenylacetamide in the cytosol. L-Phenylalanine:Oxygen Oxidoreductase (Decarboxylating) (EC 1.11.1.21, 1.11.1.7, 1.13.12.9), encoded by ece:Z_L7017 or ecs:ECs4871.
- 2-Phenylacetamide + H2O + H+ <-> PACT + NH3 in the cytosol. 2-phenylacetamide amidohydrolase (EC 3.5.1.4), encoded by vei:Veis_0353 or lagg:B0E33_10030.
- ATP + CoA + PACT -> PPi + AMP + 2 H+ + Phenylacetyl-CoA in the cytosol. Phenylacetate-Coa Ligase (EC 6.2.1.30), encoded by dba:Dbac_1405 or dalk:DSCA_28400 or dov:DSCO28_35770 or dwd:DSCW_47150.
- Phenylacetyl-CoA + NADPH + O2 + H+ -> 2-(1,2-Epoxy-1,2-dihydrophenyl)acetyl-CoA + H2O + NADP in the cytosol. Phenylacetyl-Coa:Oxygen Oxidoreductase (1,2-Epoxidizing) (EC 1.14.13.149), encoded by sls:SLINC_7616 or pob:LPB03_08155.
- H2O + 2 Chinone + Phenylacetyl-CoA <-> Phenylglyoxylyl-CoA + 2 Quinol in the cytosol. phenylacetyl-CoA:quinone oxidoreductase (EC 1.17.5.1), encoded by tak:Tharo_1296 or tmz:Tmz1t_0200.
- H2O + Phenylglyoxylyl-CoA -> CoA + H+ + Benzoylformate in the cytosol. phenylglyoxylyl-CoA hydrolase (EC 3.1.2.25), encoded by tak:Tharo_1296 or tmz:Tmz1t_0200.
- NADH + H+ + (E)-Cinnamate <-> Phenylpropanoate + NAD in the cytosol. Phenylpropanoate:NAD+ delta2-oxidoreductase (EC 1.3.1.31), encoded by cdrk:B9W14_03570.
- Phenylpropanoate + NADH + O2 + H+ -> cis-3-(3-carboxyethyl)-3,5-cyclohexadiene-1,2-diol + NAD in the cytosol. 3-phenylpropanoate,NADH:oxygen oxidoreductase (2,3-hydroxylating) (EC 1.14.12.19), encoded by ece:Z3814 or eco:b2540 or ece:Z3810 or eco:b2538.
- NAD + cis-3-(3-carboxyethyl)-3,5-cyclohexadiene-1,2-diol -> 2,3-Dihydroxyphenylpropanoate + NADH + H+ in the cytosol. 3-(Cis-5,6-Dihydroxycyclohexa-1,3-Dien-1-Yl)Propanoate:Nad+ Oxidoreductase (EC 1.3.1.87), encoded by ece:Z3813.
- O2 + 2,3-Dihydroxyphenylpropanoate -> H+ + 2-Hydroxy-6-oxonona-2,4-diene-1,9-dioate in the cytosol. 2,3-dihydroxypheylpropionate 1,2-dioxygenase (EC 1.13.11.16), encoded by eco:b0348.
- 2-Hydroxy-6-oxonona-2,4-diene-1,9-dioate + H2O -> Succinate + H+ + Oxopent-4-enoate in the cytosol. 2-Hydroxy-6-Oxonona-2,4-Diene-1,9-Dioate Succinylhydrolase (EC 3.7.1.-, 3.7.1.14), encoded by ecs:ECs0404.
- Dihydro-3-coumaric acid + NADH + O2 + H+ -> H2O + NAD + 2,3-Dihydroxyphenylpropanoate in the cytosol. 3-(3-Hydroxyphenyl)Propanoate,Nadh:Oxygen Oxidoreductase (2-Hydroxylating) (EC 1.14.13.127), encoded by ece:Z0445.
- 3-Coumaric acid + NADH + O2 + H+ -> H2O + NAD + 2,3-dihydroxicinnamic acid in the cytosol. (2E)-3-(3-Hydroxyphenyl)Prop-2-Enoate,Nadh:Oxygen Oxidoreductase (2-Hydroxylating) (EC 1.14.13.127), encoded by ece:Z0445.

Subsystem: Phenylalanine metabolism